PHAs Metabolism in an organism or community that the file does not name
Subsystem of SRR9205562.asm1 (Gibbons-Lab/2021_microbiome_course_data), a genome-scale metabolic model of an organism or community that the file does not name. It holds 95 reactions and 3 genes.
The model file names no subsystems; reactions are grouped by the subsystem or pathway that their identifiers have in BiGG, VMH, KEGG or MetaCyc, so a group may be only a fragment of its pathway.

1. 3 Hydroxyacyl ACPCoA Transacylase (3HAACOAT80)
   (R)-3-Hydroxyoctanoyl-[acyl-carrier protein] + CoA ⇌ Acyl carrier protein + (R)-Hydroxyoctanoyl-CoA  (cytosol)

2. 3 hydroxyacyl Coa dehydratase   3R  3 hydroxyoctanoyl CoA (RECOAH3)
   (R)-Hydroxyoctanoyl-CoA ⇌ H2O + Trans-Oct-2-enoyl-CoA  (cytosol)
   Genes: k141_43_63

3. R hydroxy acyl CoA thioesterase  C80 (RHACOAE80)
   (R)-Hydroxyoctanoyl-CoA + H2O → 3 hydroxyoctanoic acid + CoA + H+  (cytosol)

4. R 3 Hydroxyacid Acyl CoA Synthetase  C80 (ACSPHAC80)
   3 hydroxyoctanoic acid + ATP + CoA → (R)-Hydroxyoctanoyl-CoA + AMP + Diphosphate  (cytosol)
   Genes: k141_34_58

5. 3R  3 Hydroxyacyl CoANADP oxidoreductase (RHACOAR80), EC 1.1.1.36
   3-Oxooctanoyl-CoA + H+ + NADPH ⇌ (R)-Hydroxyoctanoyl-CoA + NADP+  (cytosol)
   Genes: k141_11_50

6. R 3 Hydroxyacid Acyl CoA Synthetase  C40 (ACSPHAC40)
   ATP + (R)-3-Hydroxybutanoate + CoA → (R)-3-Hydroxybutyryl-CoA + AMP + Diphosphate  (cytosol)
   Genes: k141_34_58

7. 3R  3 Hydroxyacyl CoANADP oxidoreductase (RHACOAR100), EC 1.1.1.36
   3-Oxodecanoyl-CoA + H+ + NADPH ⇌ (R)-Hydroxydecanoyl-CoA + NADP+  (cytosol)
   Genes: k141_11_50

8. 3 hydroxyacyl Coa dehydratase   3R  3 hydroxydecanoyl CoA (RECOAH4)
   (R)-Hydroxydecanoyl-CoA ⇌ Trans-Dec-2-enoyl-CoA + H2O  (cytosol)
   Genes: k141_43_63

9. R hydroxy acyl CoA thioesterase  C100 (RHACOAE100)
   (R)-Hydroxydecanoyl-CoA + H2O → 3 hydroxydecanoic acid + CoA + H+  (cytosol)

10. R 3 Hydroxyacid Acyl CoA Synthetase  C100 (ACSPHAC100)
   3 hydroxydecanoic acid + ATP + CoA → (R)-Hydroxydecanoyl-CoA + AMP + Diphosphate  (cytosol)
   Genes: k141_34_58

11. 3R  3 Hydroxyacyl CoANADP oxidoreductase (RHACOAR101)
   3 oxo 4Z decenoyl CoA + H+ + NADPH ⇌ 3 Hydroxy 4Z decenoyl CoA + NADP+  (cytosol)
   Genes: k141_11_50

12. 3 hydroxyacyl Coa dehydratase   R  3 hydroxy  4Z  decenyl CoA (RECOAH26)
   3 Hydroxy 4Z decenoyl CoA ⇌ 2 trans 4 cis decadienoyl CoA + H2O  (cytosol)
   Genes: k141_43_63

13. R hydroxy phenyl acyl CoA thioesterase  C101 (RHACOAEP101)
   3 Hydroxy 4Z decenoyl CoA + H2O → 3 Hydroxy 4Z decenic acid + CoA + H+  (cytosol)

14. R 3 Hydroxyacid Acyl CoA Synthetase  C101 (ACSPHAC101)
   3 Hydroxy 4Z decenic acid + ATP + CoA → 3 Hydroxy 4Z decenoyl CoA + AMP + Diphosphate  (cytosol)
   Genes: k141_34_58

15. R  Hydroxyacyl CoANADP oxidoreductase (RHACOAR120)
   3-Oxododecanoyl-CoA + H+ + NADPH ⇌ (R)-3-Hydroxydodecanoyl-CoA + NADP+  (cytosol)
   Genes: k141_11_50

16. 3 hydroxyacyl Coa dehydratase   3R  3 hydroxydodecanoyl CoA (RECOAH5)
   (R)-3-Hydroxydodecanoyl-CoA ⇌ Trans-Dodec-2-enoyl-CoA + H2O  (cytosol)
   Genes: k141_43_63

17. R hydroxy acyl CoA thioesterase  C120 (RHACOAE120)
   (R)-3-Hydroxydodecanoyl-CoA + H2O → 3 Hydroxydodecanoic acid + CoA + H+  (cytosol)

18. R 3 Hydroxyacid Acyl CoA Synthetase  C120 (ACSPHAC120)
   3 Hydroxydodecanoic acid + ATP + CoA → (R)-3-Hydroxydodecanoyl-CoA + AMP + Diphosphate  (cytosol)
   Genes: k141_34_58

19. R  Hydroxyacyl CoANADP oxidoreductase (RHACOAR121d5)
   3 oxo 5Z dodedecenyl CoA + H+ + NADPH ⇌ (R)-Hydroxydodecanoyl-5-en-CoA + NADP+  (cytosol)
   Genes: k141_11_50

20. 3 hydroxyacyl Coa dehydratase   3R  3 hydroxy  5Z  dodedecenyl CoA (RECOAH22)
   (R)-Hydroxydodecanoyl-5-en-CoA ⇌ Trans cis dodedeca 2 5 dienoyl CoA + H2O  (cytosol)
   Genes: k141_43_63

21. R hydroxy acyl CoA thioesterase  C121 (RHACOAE121)
   (R)-Hydroxydodecanoyl-5-en-CoA + H2O → 3 Hydroxydodecanoic 5 en acid + CoA + H+  (cytosol)

22. R 3 Hydroxyacid Acyl CoA Synthetase  C121 (ACSPHAC121)
   3 Hydroxydodecanoic 5 en acid + ATP + CoA → (R)-Hydroxydodecanoyl-5-en-CoA + AMP + Diphosphate  (cytosol)
   Genes: k141_34_58

23. R  Hydroxyacyl CoANADP oxidoreductase (RHACOAR121d6)
   3 oxo 6Z dodedecenyl CoA + H+ + NADPH ⇌ 3 hydroxy 6Z dodedecenyl CoA + NADP+  (cytosol)
   Genes: k141_11_50

24. 3 hydroxyacyl Coa dehydratase   R  3 hydroxy  6Z  dodedecenyl CoA (RECOAH25)
   3 hydroxy 6Z dodedecenyl CoA ⇌ Trans cis dodedec 2 6 dienoyl CoA + H2O  (cytosol)
   Genes: k141_43_63

25. R hydroxy acyl CoA thioesterase  C121d6 (RHACOAE121d6)
   3 hydroxy 6Z dodedecenyl CoA + H2O → 3 Hydroxydodecanoic 6 en acid + CoA + H+  (cytosol)

26. R 3 Hydroxyacid Acyl CoA Synthetase  C121d6 (ACSPHAC121d6)
   3 Hydroxydodecanoic 6 en acid + ATP + CoA → 3 hydroxy 6Z dodedecenyl CoA + AMP + Diphosphate  (cytosol)
   Genes: k141_34_58

27. 3R  3 Hydroxyacyl CoANADP oxidoreductase (RHACOAR140), EC 1.1.1.36
   3-Oxotetradecanoyl-CoA + H+ + NADPH ⇌ (R)-3-hydroxytetradecanoyl-coa + NADP+  (cytosol)
   Genes: k141_11_50

28. 3 hydroxyacyl Coa dehydratase   3R  3 hydroxytetradecanoyl CoA (RECOAH6)
   (R)-3-hydroxytetradecanoyl-coa ⇌ H2O + Trans-Tetradec-2-enoyl-CoA  (cytosol)
   Genes: k141_43_63

29. R hydroxy acyl CoA thioesterase  C140 (RHACOAE140)
   (R)-3-hydroxytetradecanoyl-coa + H2O → 3 Hydroxytetradecanoic acid + CoA + H+  (cytosol)

30. R 3 Hydroxyacid Acyl CoA Synthetase  C140 (ACSPHAC140)
   3 Hydroxytetradecanoic acid + ATP + CoA → (R)-3-hydroxytetradecanoyl-coa + AMP + Diphosphate  (cytosol)
   Genes: k141_34_58

31. R  Hydroxyacyl CoANADP oxidoreductase (RHACOAR141d5)
   3 oxo 5Z tetradecenyl CoA + H+ + NADPH ⇌ 3 hydroxy 5Z tetradecenyl CoA + NADP+  (cytosol)
   Genes: k141_11_50

32. 3 hydroxyacyl Coa dehydratase   3R  3 hydroxy  5Z  tetradecenyl CoA (RECOAH23)
   3 hydroxy 5Z tetradecenyl CoA ⇌ H2O + Trans cis tetradeca 2 5 dienoyl CoA  (cytosol)
   Genes: k141_43_63

33. R hydroxy acyl CoA thioesterase  C141 (RHACOAE141d5)
   3 hydroxy 5Z tetradecenyl CoA + H2O → 3 hydroxy 5Z tetradecenic acid + CoA + H+  (cytosol)

34. R 3 Hydroxyacid Acyl CoA Synthetase  C141 (ACSPHAC141d5)
   3 hydroxy 5Z tetradecenic acid + ATP + CoA → 3 hydroxy 5Z tetradecenyl CoA + AMP + Diphosphate  (cytosol)
   Genes: k141_34_58

35. R  Hydroxyacyl CoANADP oxidoreductase (RHACOAR141d7)
   3 oxo 7Z tetradecenyl CoA + H+ + NADPH ⇌ (R)-3-hydroxy-cis-myristol-7-eoyl-CoA + NADP+  (cytosol)
   Genes: k141_11_50

36. 3 hydroxyacyl Coa dehydratase   3R  3 hydroxy  7Z  tetradecenyl CoA (RECOAH21)
   (R)-3-hydroxy-cis-myristol-7-eoyl-CoA ⇌ H2O + Trans cis tetradeca 2 7 dienoyl CoA  (cytosol)
   Genes: k141_43_63

37. R hydroxy acyl CoA thioesterase  C141 (RHACOAE141)
   (R)-3-hydroxy-cis-myristol-7-eoyl-CoA + H2O → 3 hydroxy cis myristol 7 en + CoA + H+  (cytosol)

38. R 3 Hydroxyacid Acyl CoA Synthetase  C141 (ACSPHAC141)
   3 hydroxy cis myristol 7 en + ATP + CoA → (R)-3-hydroxy-cis-myristol-7-eoyl-CoA + AMP + Diphosphate  (cytosol)
   Genes: k141_34_58

39. R  Hydroxyacyl CoANADP oxidoreductase (RHACOAR142)
   3 oxo 5Z 8Z tetradec dienyl CoA + H+ + NADPH ⇌ 3 hydroxy 5Z 8Z tetradecedienyl CoA + NADP+  (cytosol)
   Genes: k141_11_50

40. 3 hydroxyacyl Coa dehydratase   3R  3 hydroxy 5Z 8Z  tetradecedienyl CoA (RECOAH24)
   3 hydroxy 5Z 8Z tetradecedienyl CoA ⇌ H2O + Trans cis cis tetradec 2 5 8 trienoyl CoA  (cytosol)
   Genes: k141_43_63

41. R hydroxy acyl CoA thioesterase  C142 (RHACOAE142)
   3 hydroxy 5Z 8Z tetradecedienyl CoA + H2O → 3 hydroxy 5Z 8Z tetradecedienic acid + CoA + H+  (cytosol)

42. R 3 Hydroxyacid Acyl CoA Synthetase  C142 (ACSPHAC142)
   3 hydroxy 5Z 8Z tetradecedienic acid + ATP + CoA → 3 hydroxy 5Z 8Z tetradecedienyl CoA + AMP + Diphosphate  (cytosol)
   Genes: k141_34_58

43. 3R  3 Hydroxyacyl CoANADP oxidoreductase (RHACOAR60), EC 1.1.1.36
   3-Oxohexanoyl-CoA + H+ + NADPH ⇌ (R)-Hydroxyhexanoyl-CoA + NADP+  (cytosol)
   Genes: k141_11_50

44. 3 hydroxyacyl Coa dehydratase   3R  3 hydroxyhexanoyl CoA (RECOAH2)
   (R)-Hydroxyhexanoyl-CoA ⇌ H2O + Trans-Hex-2-enoyl-CoA  (cytosol)
   Genes: k141_43_63

45. R hydroxy acyl CoA thioesterase  C60 (RHACOAE60)
   (R)-Hydroxyhexanoyl-CoA + H2O → 3 hydroxyhexanoic acid + CoA + H+  (cytosol)

46. R 3 Hydroxyacid Acyl CoA Synthetase  C60 (ACSPHAC60)
   3 hydroxyhexanoic acid + ATP + CoA → (R)-Hydroxyhexanoyl-CoA + AMP + Diphosphate  (cytosol)
   Genes: k141_34_58

47. 3R  3 Hydroxyacyl CoANADP oxidoreductase (RHACOAR70)
   3 oxoheptanoyl CoA + H+ + NADPH ⇌ 3 Hydroxyheptanoyl CoA + NADP+  (cytosol)
   Genes: k141_11_50

48. 3 hydroxyacyl Coa dehydratase   3R  3 hydroxyheptanoyl CoA (RECOAH9)
   3 Hydroxyheptanoyl CoA ⇌ H2O + Hep 2 enoyl CoA  (cytosol)
   Genes: k141_43_63

49. R hydroxy acyl CoA thioesterase  C70 (RHACOAE70)
   3 Hydroxyheptanoyl CoA + H2O → 3 hydroxyheptanoic acid + CoA + H+  (cytosol)

50. R 3 Hydroxyacid Acyl CoA Synthetase  C70 (ACSPHAC70)
   3 hydroxyheptanoic acid + ATP + CoA → 3 Hydroxyheptanoyl CoA + AMP + Diphosphate  (cytosol)
   Genes: k141_34_58

51. 3R  3 Hydroxyacyl CoANADP oxidoreductase (RHACOAR90)
   3 Oxononanoyl CoA + H+ + NADPH ⇌ 3 Hydroxynonanoyl CoA + NADP+  (cytosol)
   Genes: k141_11_50

52. 3 hydroxyacyl Coa dehydratase   3R  3 hydroxynonanoyl CoA (RECOAH10)
   3 Hydroxynonanoyl CoA ⇌ H2O + Nona 2 enoyl CoA  (cytosol)
   Genes: k141_43_63

53. R hydroxy acyl CoA thioesterase  C90 (RHACOAE90)
   3 Hydroxynonanoyl CoA + H2O → 3 hydroxynonanoic acid + CoA + H+  (cytosol)

54. R 3 Hydroxyacid Acyl CoA Synthetase  C90 (ACSPHAC90)
   3 hydroxynonanoic acid + ATP + CoA → 3 Hydroxynonanoyl CoA + AMP + Diphosphate  (cytosol)
   Genes: k141_34_58

55. R  Hydroxyacyl CoANADP oxidoreductase (RHACOARP100)
   3 Oxophenyldecanoyl CoA + H+ + NADPH ⇌ 3 Hydroxyphenyldecanoyl CoA + NADP+  (cytosol)
   Genes: k141_11_50

56. 3 hydroxyacyl Coa dehydratase   3R  3 hydroxyphenyldecanoyl CoA (RECOAH11)
   3 Hydroxyphenyldecanoyl CoA ⇌ H2O + Phenyl deca 2 enoyl CoA  (cytosol)
   Genes: k141_43_63

57. R hydroxy phenyl acyl CoA thioesterase  Phenyl C100 (RHACOAEP100)
   3 Hydroxyphenyldecanoyl CoA + H2O → 3 Hydroxy 10 phenyldecanoic acid + CoA + H+  (cytosol)

58. R 3 Hydroxyacid Acyl CoA Synthetase  Phenyl C100 (ACSPHACP100)
   3 Hydroxy 10 phenyldecanoic acid + ATP + CoA → 3 Hydroxyphenyldecanoyl CoA + AMP + Diphosphate  (cytosol)
   Genes: k141_34_58

59. R  Hydroxyacyl CoANADP oxidoreductase (RHACOARP40)
   3 Oxophenylbutanoyl CoA + H+ + NADPH ⇌ 3 Hydroxyphenylbutanoyl CoA + NADP+  (cytosol)
   Genes: k141_11_50

60. 3 hydroxyacyl Coa dehydratase   3R  3 hydroxyphenylbutanoyl CoA (RECOAH17)
   3 Hydroxyphenylbutanoyl CoA ⇌ H2O + 4 Phenyl but 2 enoyl CoA  (cytosol)
   Genes: k141_43_63

61. R hydroxy phenyl acyl CoA thioesterase  Phenyl C40 (RHACOAEP40)
   3 Hydroxyphenylbutanoyl CoA + H2O → 3 Hydroxyphenylbutanoic acid + CoA + H+  (cytosol)

62. R 3 Hydroxyacid Acyl CoA Synthetase  Phenyl C40 (ACSPHACP40)
   3 Hydroxyphenylbutanoic acid + ATP + CoA → 3 Hydroxyphenylbutanoyl CoA + AMP + Diphosphate  (cytosol)
   Genes: k141_34_58

63. R  Hydroxyacyl CoANADP oxidoreductase (RHACOARP50)
   3 Oxophenylpentanoyl CoA + H+ + NADPH ⇌ 3 Hydroxyphenylpentanoyl CoA + NADP+  (cytosol)
   Genes: k141_11_50

64. 3 hydroxyacyl Coa dehydratase   3R  3 hydroxyphenylpentanoyl CoA (RECOAH16)
   3 Hydroxyphenylpentanoyl CoA ⇌ H2O + Phenyl pent 2 enoyl CoA  (cytosol)
   Genes: k141_43_63

65. R hydroxy phenyl acyl CoA thioesterase  Phenyl C50 (RHACOAEP50)
   3 Hydroxyphenylpentanoyl CoA + H2O → 3 Hydroxy 5 phenylpentanoic acic + CoA + H+  (cytosol)

66. R 3 Hydroxyacid Acyl CoA Synthetase  Phenyl C50 (ACSPHACP50)
   3 Hydroxy 5 phenylpentanoic acic + ATP + CoA → 3 Hydroxyphenylpentanoyl CoA + AMP + Diphosphate  (cytosol)
   Genes: k141_34_58

67. R  Hydroxyacyl CoANADP oxidoreductase (RHACOARP60)
   3 Oxophenylhexanoyl CoA + H+ + NADPH ⇌ 3 Hydroxyphenylhexanoyl CoA + NADP+  (cytosol)
   Genes: k141_11_50

68. 3 hydroxyacyl Coa dehydratase   3R  3 hydroxyphenylhexanoyl CoA (RECOAH15)
   3 Hydroxyphenylhexanoyl CoA ⇌ H2O + Phenyl hexa 2 enoyl CoA  (cytosol)
   Genes: k141_43_63

69. R hydroxy phenyl acyl CoA thioesterase  Phenyl C60 (RHACOAEP60)
   3 Hydroxyphenylhexanoyl CoA + H2O → 3 Hydroxy 6 phenylhexanoic acid + CoA + H+  (cytosol)

70. R 3 Hydroxyacid Acyl CoA Synthetase  Phenyl C60 (ACSPHACP60)
   3 Hydroxy 6 phenylhexanoic acid + ATP + CoA → 3 Hydroxyphenylhexanoyl CoA + AMP + Diphosphate  (cytosol)
   Genes: k141_34_58

71. R  Hydroxyacyl CoANADP oxidoreductase (RHACOARP70)
   3 Oxophenylheptanoyl CoA + H+ + NADPH ⇌ 3 Hydroxyphenylheptanoyl CoA + NADP+  (cytosol)
   Genes: k141_11_50

72. 3 hydroxyacyl Coa dehydratase   3R  3 hydroxyphenylheptanoyl CoA (RECOAH14)
   3 Hydroxyphenylheptanoyl CoA ⇌ H2O + Phenyl hepta 2 enoyl CoA  (cytosol)
   Genes: k141_43_63

73. R hydroxy phenyl acyl CoA thioesterase  Phenyl C70 (RHACOAEP70)
   3 Hydroxyphenylheptanoyl CoA + H2O → 3 Hydroxy 7 phenylheptanoic acid + CoA + H+  (cytosol)

74. R 3 Hydroxyacid Acyl CoA Synthetase  Phenyl C70 (ACSPHACP70)
   3 Hydroxy 7 phenylheptanoic acid + ATP + CoA → 3 Hydroxyphenylheptanoyl CoA + AMP + Diphosphate  (cytosol)
   Genes: k141_34_58

75. R  Hydroxyacyl CoANADP oxidoreductase (RHACOARP80)
   3 Oxophenyloctanoyl CoA + H+ + NADPH ⇌ 3 Hydroxyphenyloctanoyl CoA + NADP+  (cytosol)
   Genes: k141_11_50

76. 3 hydroxyacyl Coa dehydratase   3R  3 hydroxyphenyloctanoyl CoA (RECOAH13)
   3 Hydroxyphenyloctanoyl CoA ⇌ H2O + Phenyl octa 2 enoyl CoA  (cytosol)
   Genes: k141_43_63

77. R hydroxy phenyl acyl CoA thioesterase  Phenyl C80 (RHACOAEP80)
   3 Hydroxyphenyloctanoyl CoA + H2O → 3 Hydroxy 8 phenyloctanoic acid + CoA + H+  (cytosol)

78. R 3 Hydroxyacid Acyl CoA Synthetase  Phenyl C80 (ACSPHACP80)
   3 Hydroxy 8 phenyloctanoic acid + ATP + CoA → 3 Hydroxyphenyloctanoyl CoA + AMP + Diphosphate  (cytosol)
   Genes: k141_34_58

79. R  Hydroxyacyl CoANADP oxidoreductase (RHACOARP90)
   3 Oxophenylnonanoyl CoA + H+ + NADPH ⇌ 3 Hydroxyphenylnonanoyl CoA + NADP+  (cytosol)
   Genes: k141_11_50

80. 3 hydroxyacyl Coa dehydratase   3R  3 hydroxyphenylnonanoyl CoA (RECOAH12)
   3 Hydroxyphenylnonanoyl CoA ⇌ H2O + Phenyl nona 2 enoyl CoA  (cytosol)
   Genes: k141_43_63

81. R hydroxy phenyl acyl CoA thioesterase  Phenyl C90 (RHACOAEP90)
   3 Hydroxyphenylnonanoyl CoA + H2O → 3 Hydroxy 9 phenylnonanoic acid + CoA + H+  (cytosol)

82. R 3 Hydroxyacid Acyl CoA Synthetase  Phenyl C90 (ACSPHACP90)
   3 Hydroxy 9 phenylnonanoic acid + ATP + CoA → 3 Hydroxyphenylnonanoyl CoA + AMP + Diphosphate  (cytosol)
   Genes: k141_34_58

83. R  Hydroxyacyl CoANADP oxidoreductase (RHACOART60)
   3 Oxo 6 acetylthiohexanoyl CoA + H+ + NADPH ⇌ 3 Hydroxy 6 acetylthiohexanoyl CoA + NADP+  (cytosol)
   Genes: k141_11_50

84. 3 hydroxyacyl Coa dehydratase   3R  3 hydroxy 6 acetylthiohexanoyl CoA (RECOAH19)
   3 Hydroxy 6 acetylthiohexanoyl CoA ⇌ 6 acetylthiohex 2 enoyl CoA + H2O  (cytosol)
   Genes: k141_43_63

85. R hydroxy acetylthio acyl CoA thioesterase  Acetylthio C60 (RHACOAET60)
   3 Hydroxy 6 acetylthiohexanoyl CoA + H2O → 3 Hydroxy 6acetylthiohexanoic acid + CoA + H+  (cytosol)

86. R 3 Hydroxyacid Acyl CoA Synthetase  Acetylthio C60 (ACSPHACT60)
   3 Hydroxy 6acetylthiohexanoic acid + ATP + CoA → 3 Hydroxy 6 acetylthiohexanoyl CoA + AMP + Diphosphate  (cytosol)
   Genes: k141_34_58

87. R 3 Hydroxyacid Acyl CoA Synthetase  C160 (ACSPHAC160)
   3 Hydroxyhexadecanoic acid + ATP + CoA → 3 Hydroxyhexadecanoyl CoA + AMP + Diphosphate  (cytosol)
   Genes: k141_34_58

88. 3 hydroxyacyl Coa dehydratase   3R  3 hydroxyhexadecanoyl CoA (RECOAH7)
   3 Hydroxyhexadecanoyl CoA ⇌ H2O + Trans-Hexadec-2-enoyl-CoA  (cytosol)
   Genes: k141_43_63

89. R hydroxy acyl CoA thioesterase  C160 (RHACOAE160)
   3 Hydroxyhexadecanoyl CoA + H2O → 3 Hydroxyhexadecanoic acid + CoA + H+  (cytosol)

90. R 3 Hydroxyacid Acyl CoA Synthetase  C50 (ACSPHAC50)
   3 Hydroxypentanoic acid + ATP + CoA → 3 Hydroxpypentoyl CoA + AMP + Diphosphate  (cytosol)
   Genes: k141_34_58

91. 3 hydroxyacyl Coa dehydratase   3R  3 hydroxypentanoyl CoA (RECOAH8)
   3 Hydroxpypentoyl CoA ⇌ H2O + Pent-2-enoyl-CoA  (cytosol)
   Genes: k141_43_63

92. R hydroxy acyl CoA thioesterase  C50 (RHACOAE50)
   3 Hydroxpypentoyl CoA + H2O → 3 Hydroxypentanoic acid + CoA + H+  (cytosol)

93. R 3 Hydroxyacid Acyl CoA Synthetase  Acetylthio C40 (ACSPHACT40)
   3 Hydroxy 4 acetylthiobutanoic acid + ATP + CoA → 3 Hydroxy 4 acetylthiobutanyl CoA + AMP + Diphosphate  (cytosol)
   Genes: k141_34_58

94. 3 hydroxyacyl Coa dehydratase   3R  3 hydroxy 4 acetylthiobutanoyl CoA (RECOAH20)
   3 Hydroxy 4 acetylthiobutanyl CoA ⇌ 4 acetylthiobut 2 enoyl CoA + H2O  (cytosol)
   Genes: k141_43_63

95. R hydroxy acetylthio acyl CoA thioesterase  Acetylthio C40 (RHACOAET40)
   3 Hydroxy 4 acetylthiobutanyl CoA + H2O → 3 Hydroxy 4 acetylthiobutanoic acid + CoA + H+  (cytosol)

Genes: k141_34_58, k141_43_63, k141_11_50